One subsystem of AGORA2 Bacillus thuringiensis serovar pondicheriensis BGSC 4BA1, a genome-scale metabolic model of Bacillus thuringiensis serovar pondicheriensis BGSC 4BA1, version 2.01: 14 reactions and 18 genes.

1. 4-amino-5-hydroxymethyl-2-methylpyrimidine synthetase
   5-amino-1-(5-phospho-D-ribosyl)imidazole + H2O → 4-Amino-5-hydroxymethyl-2-methylpyrimidine + glycolaldehyde + 0.5 O2 + phosphate  (cytosol)
   Genes: BTHUR0010_RS24940

2. hydroxymethylpyrimidine kinase (ATP), EC 2.7.1.49
   4-Amino-5-hydroxymethyl-2-methylpyrimidine + ATP → 4-Amino-2-methyl-5-phosphomethylpyrimidine + ADP + H+  (cytosol)
   Genes: BTHUR0010_RS03615

3. 4-amino-2-methyl-5-phosphomethylpyrimidine synthetase
   5-amino-1-(5-phospho-D-ribosyl)imidazole + H2O + NAD+ → 4-Amino-2-methyl-5-phosphomethylpyrimidine + 2 Formate + 3 H+ + NADH  (cytosol)

4. 4-amino-2-methyl-5-phosphomethylpyrimidine synthetase
   5-amino-1-(5-phospho-D-ribosyl)imidazole + S-Adenosyl-L-methionine → 4-Amino-2-methyl-5-phosphomethylpyrimidine + carbon monoxide + 5-Deoxyadenosine + Formate + 2 H+ + L-methionine  (cytosol)
   Genes: 527029.3.5999_16.peg

5. Glycine oxidase, EC 1.4.3.19
   Glycine + O2 → Hydrogen peroxide + Iminoglycine  (cytosol)
   Genes: 527029.3.1393.peg

6. Thiazole synthase
   1-deoxy-D-xylulose 5-phosphate + Iminoglycine + Thiocarboxy-[ThiS protein] ⇌ 2-[(2R,5Z)-2-Carboxy-4-methylthiazol-5(2H)-ylidene]ethyl phosphate + 2 H2O + H+ + [ThiS protein]  (cytosol)
   Genes: 527029.3.1395.peg

7. Glycine oxidase, EC 1.4.3.19, 1.4.3.3
   Glycine + H2O + O2 → glyoxylate + Hydrogen peroxide + Ammonium  (cytosol)
   Genes: BTHUR0010_RS03595

8. tRNA uracil 4-sulfurtransferase
   Adenylyl-[ThiS protein] + S-sulfanylcysteine-[IscS protein] + NADPH ⇌ AMP + HS-[IscS protein] + NADP+ + Thiocarboxy-[ThiS protein]  (cytosol)
   Genes: 527029.3.5521_15.peg

9. thiazole phosphate synthesis
   ATP + L-cysteine + 1-deoxy-D-xylulose 5-phosphate + L-tyrosine → 4-Hydroxy-benzyl alcohol + 4-Methyl-5-(2-phosphoethyl)-thiazole + L-alanine + AMP + CO2 + H2O + H+ + Diphosphate  (cytosol)
   Genes: unknown gene and BTHUR0010_RS03600 and BTHUR0010_RS03610 and unknown gene and BTHUR0010_RS03605 and (BTHUR0010_RS21490 or BTHUR0010_RS28725 or BTHUR0010_RS21315)

10. thiamine-phosphate diphosphorylase, EC 2.5.1.3
   2-Methyl-4-amino-5-hydroxymethylpyrimidine diphosphate + 4-Methyl-5-(2-phosphoethyl)-thiazole + H+ → Diphosphate + Thiamin monophosphate  (cytosol)
   Genes: BTHUR0010_RS01980

11. Thiamine-phosphate diphosphorylase
   2-Methyl-4-amino-5-hydroxymethylpyrimidine diphosphate + 4-Methyl-5-[2-(phosphonooxy)ethyl]-1,3-thiazole-2-carboxylate + 2 H+ ⇌ CO2 + Diphosphate + Thiamin monophosphate  (cytosol)
   Genes: 527029.3.234_5.peg

12. Thiamin Pyrophosphokinase (Ec 2.7.6.2)
   ATP + Thiamin → AMP + H+ + Thiamine diphosphate  (cytosol)
   Genes: BTHUR0010_RS18580

13. thiaminase, EC 3.5.99.2
   H2O + Thiamin → 4-Amino-5-hydroxymethyl-2-methylpyrimidine + 4-Methyl-5-(2-hydroxyethyl)-thiazole + H+  (cytosol)
   Genes: BTHUR0010_RS12470

14. hydroxyethylthiazole kinase, EC 2.7.1.50
   4-Methyl-5-(2-hydroxyethyl)-thiazole + ATP → 4-Methyl-5-(2-phosphoethyl)-thiazole + ADP + H+  (cytosol)
   Genes: BTHUR0010_RS01975

Genes: BTHUR0010_RS24940, 527029.3.5999_16.peg, 527029.3.1395.peg, 527029.3.1393.peg, BTHUR0010_RS03595, BTHUR0010_RS01975, BTHUR0010_RS03615, 527029.3.5521_15.peg, BTHUR0010_RS03600, BTHUR0010_RS03610, BTHUR0010_RS03605, BTHUR0010_RS21490, BTHUR0010_RS28725, BTHUR0010_RS21315, BTHUR0010_RS18580, BTHUR0010_RS12470, BTHUR0010_RS01980, 527029.3.234_5.peg

Subsystem: Thiamine metabolism